One subsystem of P3_C10 (Mvgnu/glyclact), a genome-scale metabolic model of an organism or community that the file does not name: 14 reactions and 10 genes.
The model file names no subsystems; reactions are grouped by the subsystem or pathway that their identifiers have in BiGG, VMH, KEGG or MetaCyc, so a group may be only a fragment of its pathway.

1. 3  nucleotidase  3  AMP, EC 3.1.3.6
   3 AMP + H2O <=> Adenosine + Phosphate  (cytosol)
   Genes: DEICAJGL_03823

2. 3  nucleotidase  3  UMP, EC 3.1.3.6
   3 UMP + H2O <=> Phosphate + Uridine  (cytosol)
   Genes: DEICAJGL_00610 or DEICAJGL_03823

3. 3  nucleotidase  3  cMP, EC 3.1.3.6
   3 CMP + H2O <=> Cytidine + Phosphate  (cytosol)
   Genes: DEICAJGL_00610 or DEICAJGL_03823

4. 3  nucleotidase  guanosine 3  phosphate, EC 3.1.3.6
   Guanosine 3 phosphate + H2O <=> Guanosine + Phosphate  (cytosol)
   Genes: DEICAJGL_00610 or DEICAJGL_03823

5. Deoxycytidine kinase, EC 2.7.1.145, 2.7.1.213, 2.7.1.74
   ATP + Deoxycytidine => ADP + DCMP + H+  (cytosol)
   Genes: DEICAJGL_01873 or DEICAJGL_05977

6. Deoxyinosine kinase
   ATP + Deoxyinosine => ADP + DIMP C10H12N4O7P + H+  (cytosol)
   Genes: DEICAJGL_05978

7. NAD kinase  GTP, EC 2.7.1.23
   GTP + Nicotinamide adenine dinucleotide => GDP + H+ + Nicotinamide adenine dinucleotide phosphate  (cytosol)
   Genes: DEICAJGL_04643

8. NAD kinase  dATP, EC 2.7.1.23
   DATP + Nicotinamide adenine dinucleotide => DADP + H+ + Nicotinamide adenine dinucleotide phosphate  (cytosol)
   Genes: DEICAJGL_04643

9. NAD kinase  dGTP, EC 2.7.1.23
   DGTP + Nicotinamide adenine dinucleotide => DGDP + H+ + Nicotinamide adenine dinucleotide phosphate  (cytosol)
   Genes: DEICAJGL_04643

10. NAD kinase  dCTP, EC 2.7.1.23
   DCTP + Nicotinamide adenine dinucleotide => DCDP + H+ + Nicotinamide adenine dinucleotide phosphate  (cytosol)
   Genes: DEICAJGL_04643

11. NAD kinase  dTTP, EC 2.7.1.23
   DTTP + Nicotinamide adenine dinucleotide => DTDP + H+ + Nicotinamide adenine dinucleotide phosphate  (cytosol)
   Genes: DEICAJGL_04643

12. Phosphoribosylformylglycinamidine synthase, EC 6.3.5.3
   ATP + N2-Formyl-N1-(5-phospho-D-ribosyl)glycinamide + L-Glutamine + H2O => ADP + 2-(Formamido)-N1-(5-phospho-D-ribosyl)acetamidine + L-Glutamate + 2 H+ + Phosphate  (cytosol)
   Genes: DEICAJGL_05994 and DEICAJGL_05995 and DEICAJGL_05996

13. Phosphoribosylaminoimidazole synthetase, EC 6.3.3.1
   ATP + 2-(Formamido)-N1-(5-phospho-D-ribosyl)acetamidine => ADP + 5-amino-1-(5-phospho-D-ribosyl)imidazole + H+ + Phosphate  (cytosol)
   Genes: DEICAJGL_05998

14. Uricase, EC 1.7.3.3
   2 H2O + O2 + Urate => Allantoin + CO2 + Hydrogen peroxide  (cytosol)

Subsystem: Nucleotides and nucleic acids